Alanine and aspartate metabolism in Citrobacter freundii ATCC 8090
Subsystem of AGORA2 Citrobacter freundii ATCC 8090, a genome-scale metabolic model of Citrobacter freundii ATCC 8090, version 2.01. It holds 12 reactions and 25 genes.

- L-alanine ⇌ D-alanine in the cytosol. Alanine Racemase (EC 5.1.1.1), encoded by 1006003.3.peg.4142 or 1006003.3.peg.4284 or 1006003.3.peg.456.
- 2 D-alanine + ATP → ADP + D-Alanyl-D-alanine + proton + hydrogenphosphate in the cytosol. D-alanine--D-alanine ligase (EC 6.3.2.4), no gene assigned.
- D-alanine + Flavin adenine dinucleotide oxidized + Water → Flavin adenine dinucleotide reduced + Ammonium + Pyruvate in the cytosol. D-Amino acid dehydrogenase (EC 1.4.99.1), encoded by g.23271.CDS.4010.
- N-acetyl-L-aspartate(2-) + Water → Acetate + L-aspartate in the cytosol. N-Acetyl-L-Aspartate Amidohydrolase (EC 3.5.1.15), encoded by g.23271.CDS.4572 or g.23271.CDS.3091.
- L-aspartate + ATP + L-citrulline → AMP + N(omega)-(L-Arginino)succinate + proton + Diphosphate in the cytosol. Argininosuccinate Synthase (EC 6.3.4.5), encoded by 1006003.3.peg.3113.
- N(omega)-(L-Arginino)succinate ⇌ L-arginine + Fumarate in the cytosol. Argininosuccinate Lyase (EC 4.3.2.1), encoded by 1006003.3.peg.3522.
- L-aspartate + ATP + L-glutamine + Water → AMP + L-asparagine + L-glutamate + proton + Diphosphate in the cytosol. Asparagine Synthase (Glutamine-Hydrolysing) (EC 6.3.5.4), encoded by 1006003.3.peg.73.
- L-aspartate + ATP + Ammonium ⇌ ADP + L-asparagine + proton + hydrogenphosphate in the cytosol. L Aspartate ammonia ligase ADP forming, encoded by g.23271.CDS.1398.
- L-asparagine + Water → L-aspartate + Ammonium in the cytosol. L-Asparagine Amidohydrolase / Cyanoamino Acid Metabolism / Nitrogen Metabolism Ec:3.5.1.1 Ec:3.5.1.38, encoded by 1006003.3.peg.1906 or 1006003.3.peg.3790.
- L-aspartate + ATP + Ammonium → AMP + L-asparagine + proton + Diphosphate in the cytosol. asparagine synthetase (EC 6.3.1.1), encoded by 1006003.3.peg.3541.
- L-aspartate → Fumarate + Ammonium in the cytosol. L-aspartase (EC 4.3.1.1), encoded by 1006003.3.peg.1263 or 1006003.3.peg.3507 or 1006003.3.peg.4126 or 1006003.3.peg.4171.
- 2-Oxoglutarate + L-aspartate ⇌ L-glutamate + Oxaloacetate in the cytosol. Aspartate Transaminase (EC 2.6.1.1), encoded by 1006003.3.peg.1195 or 1006003.3.peg.2260 or 1006003.3.peg.2264 or 1006003.3.peg.2906 or 1006003.3.peg.3182 or 1006003.3.peg.336 or 1006003.3.peg.472 or 1006003.3.peg.998.

Genes: 1006003.3.peg.4142, 1006003.3.peg.4284, 1006003.3.peg.456, 1006003.3.peg.3522, 1006003.3.peg.3113, 1006003.3.peg.73, 1006003.3.peg.3541, g.23271.CDS.1398, 1006003.3.peg.1263, 1006003.3.peg.3507, 1006003.3.peg.4126, 1006003.3.peg.4171, 1006003.3.peg.1195, 1006003.3.peg.2260, 1006003.3.peg.2264, 1006003.3.peg.2906, 1006003.3.peg.3182, 1006003.3.peg.336, 1006003.3.peg.472, 1006003.3.peg.998, g.23271.CDS.4010, g.23271.CDS.4572, g.23271.CDS.3091, 1006003.3.peg.1906, 1006003.3.peg.3790